One subsystem of Burkholderia pseudomallei K96243 SEED model (ModelSEED/ProjectNotebooks), a genome-scale metabolic model of Burkholderia pseudomallei K96243: 11 reactions and 12 genes.

- NADPH + H+ + L-Glutamyl-tRNA-Glu <-> NADP + L-Glutamate1-semialdehyde + tRNA-Glu in the cytosol. L-glutamate-semialdehyde: NADP+ (EC 1.2.1.70), encoded by peg.5065.
- 5-Aminolevulinate <-> L-Glutamate1-semialdehyde in the cytosol. (S)-4-Amino-5-oxopentanoate 4,5-aminomutase (EC 5.4.3.8), encoded by peg.4144.
- Protoporphyrin + Fe2+ <-> Heme + 2 H+ in the cytosol. Protoporphyrin ferro-lyase (EC 4.99.1.1), encoded by peg.5540.
- 2 5-Aminolevulinate -> 2 H2O + H+ + Porphobilinogen in the cytosol. 5-Aminolevulinate hydro-lyase(adding 5-aminolevulinate and (EC 4.2.1.24), encoded by peg.5394.
- H2O + 4 Porphobilinogen -> 4 NH3 + Hydroxymethylbilane in the cytosol. Porphobilinogen ammonia-lyase (polymerizing) (EC 2.5.1.61), encoded by peg.3125.
- Hydroxymethylbilane <-> H2O + UroporphyrinogenIII in the cytosol. Hydroxymethylbilane hydro-lyase(cyclizing) (EC 4.2.1.75), encoded by peg.3126.
- 4 H+ + UroporphyrinogenIII <-> 4 CO2 + CoproporphyrinogenIII in the cytosol. Uroporphyrinogen-III carboxy-lyase (EC 4.1.1.37), encoded by peg.5294.
- O2 + 2 H+ + CoproporphyrinogenIII <-> 2 H2O + 2 CO2 + ProtoporphyrinogenIX in the cytosol. Coproporphyrinogen:oxygen oxidoreductase(decarboxylating) (EC 1.3.3.3), encoded by peg.3513.
- 2 S-Adenosyl-L-methionine + CoproporphyrinogenIII <-> 2 CO2 + 2 L-Methionine + ProtoporphyrinogenIX + 2 5'-Deoxyadenosine in the cytosol. coproporphyrinogen-III:S-adenosyl-L-methionine (EC 1.3.99.22), encoded by (peg.4095) or (peg.4339).
- 2 S-Adenosyl-L-methionine + UroporphyrinogenIII <-> 2 S-Adenosyl-homocysteine + 2 H+ + Precorrin 2 in the cytosol. S-Adenosyl-L-methionine:uroporphyrin-III C-methyltransferase (EC 2.1.1.107), encoded by (peg.1228) or (peg.3358).
- 4 H+ + UroporphyrinogenI <-> 4 CO2 + CoproporphyrinogenI in the cytosol. Uroporphyrinogen I carboxy-lyase (EC 4.1.1.37), encoded by peg.5294.

Subsystem: Heme and Siroheme Biosynthesis